A KEGG organism pathway
Organism: Streptomyces sp. YIM 121038 (Prokaryotes > Bacteria > Actinomycetota > Streptomyces)
The steps and any description are KEGG's general ones. This genome's genes are matched to them by orthology.

Reaction sequence 1 (genes listed for only part of it):
1. GTP => 2,5-Diamino-6-(5-phospho-D-ribosylamino)pyrimidin-4(3H)-one. GTP + 4 H2O <=> Formate + 2,5-Diamino-6-(5-phospho-D-ribosylamino)pyrimidin-4(3H)-one + 2 Orthophosphate (R00425, EC 3.5.4.25). Catalysed by 3,4-dihydroxy 2-butanone 4-phosphate synthase / GTP cyclohydrolase II: ribBA (C9F11_07580).
2. 2,5-Diamino-6-(5-phospho-D-ribosylamino)pyrimidin-4(3H)-one => 5-Amino-6-(5'-phosphoribosylamino)uracil. 2,5-Diamino-6-(5-phospho-D-ribosylamino)pyrimidin-4(3H)-one + H2O <=> 5-Amino-6-(5'-phosphoribosylamino)uracil + Ammonia (R03459, EC 3.5.4.26). Catalysed by diaminohydroxyphosphoribosylaminopyrimidine deaminase / 5-amino-6-(5-phosphoribosylamino)uracil reductase: ribD1 (C9F11_07595).
3. 5-Amino-6-(5'-phosphoribosylamino)uracil => 5-Amino-6-(5'-phospho-D-ribitylamino)uracil. 5-Amino-6-(5'-phospho-D-ribitylamino)uracil + NADP+ <=> 5-Amino-6-(5'-phosphoribosylamino)uracil + NADPH + H+ (R03458, EC 1.1.1.193). Catalysed by diaminohydroxyphosphoribosylaminopyrimidine deaminase / 5-amino-6-(5-phosphoribosylamino)uracil reductase: ribD1.
4. 5-Amino-6-(5'-phospho-D-ribitylamino)uracil => 5-Amino-6-(1-D-ribitylamino)uracil. Reaction R07280. No gene is listed for this step.
5. New starting compound: D-Ribulose 5-phosphate => L-3,4-Dihydroxybutan-2-one 4-phosphate. D-Ribulose 5-phosphate <=> L-3,4-Dihydroxybutan-2-one 4-phosphate + Formate (R07281, EC 4.1.99.12). Catalysed by 3,4-dihydroxy 2-butanone 4-phosphate synthase / GTP cyclohydrolase II: ribBA.
6. 5-Amino-6-(1-D-ribitylamino)uracil + L-3,4-Dihydroxybutan-2-one 4-phosphate => 6,7-Dimethyl-8-(D-ribityl)lumazine. 5-Amino-6-(1-D-ribitylamino)uracil + L-3,4-Dihydroxybutan-2-one 4-phosphate <=> 6,7-Dimethyl-8-(D-ribityl)lumazine + 2 H2O + Orthophosphate (R04457, EC 2.5.1.78). Catalysed by 6,7-dimethyl-8-ribityllumazine synthase: ribH (C9F11_07575).
7. 6,7-Dimethyl-8-(D-ribityl)lumazine => Riboflavin. 2 6,7-Dimethyl-8-(D-ribityl)lumazine <=> Riboflavin + 5-Amino-6-(1-D-ribitylamino)uracil (R00066, EC 2.5.1.9). Catalysed by riboflavin synthase: ribE (C9F11_07590).
8. Riboflavin => FMN. ATP + Riboflavin <=> ADP + FMN (R00549, EC 2.7.1.26). Catalysed by riboflavin kinase / FMN adenylyltransferase: ribF (C9F11_29475).
9. FMN => FAD. ATP + FMN <=> Diphosphate + FAD (R00161, EC 2.7.7.2). Catalysed by riboflavin kinase / FMN adenylyltransferase: ribF.

Further reactions:
  Dimethylallyl phosphate + Reduced FMN => Prenylated FMNH2. Dimethylallyl phosphate + Reduced FMN <=> Prenylated FMNH2 + Orthophosphate (R11225, EC 2.5.1.129). Catalysed by flavin prenyltransferase: C9F11_23860.
  FMN => Reduced FMN. Reduced FMN + NADP+ <=> FMN + NADPH + H+ (R05706, EC 1.5.1.38). Catalysed by FMN reductase: C9F11_02260.
  Prenol => Dimethylallyl phosphate. Prenol + ATP <=> Dimethylallyl phosphate + ADP (R12897, EC 2.7.1.-). Catalysed by hydroxyethylthiazole kinase: thiM (C9F11_42050).

This pathway is Riboflavin metabolism - Streptomyces sp. YIM 121038.
KEGG pathway styi00740
Class: Metabolism > Metabolism of cofactors and vitamins
